Cardiolipin Biosynthesis CL(10:0/i-14:0/15:0/15:0) (PW182725)

Organism: Homo sapiens
Category: Metabolic

Reactions among these elements
1. Dihydroxyacetone phosphate + NADH => Glycerol 3-phosphate + NAD; catalyst: Glycerol-3-phosphate dehydrogenase [NAD(+)], cytoplasmic (GPD1)
2. Decanoyl-CoA + Glycerol 3-phosphate => Coenzyme A + LysoPA(10:0/0:0); catalyst: Glycerol-3-phosphate acyltransferase (GPAM), glycerol-3-phosphate acyltransferase
3. LysoPA(10:0/0:0) + Isotetradecanoyl-CoA => Coenzyme A + PA(10:0/i-14:0); catalyst: 1-Acyl-sn-glycerol-3-phosphate acyltransferase epsilon

Proteins
Glycerol-3-phosphate dehydrogenase [NAD(+)], cytoplasmic (GPD1, P21695); 1-Acyl-sn-glycerol-3-phosphate acyltransferase epsilon (AGPAT5, Q9NUQ2); Phosphatidate cytidylyltransferase 2 (CDS2, O95674); CDP-diacylglycerol--glycerol-3-phosphate 3-phosphatidyltransferase, mitochondrial (PGS1, Q32NB8); Phosphatidylglycerophosphatase and protein-tyrosine phosphatase 1 (PTPMT1, Q8WUK0); Cardiolipin synthase (CRLS1, Q9UJA2); Glycerol-3-phosphate acyltransferase

Genes in the diagram
GPAM

Metabolites
CDP-DG(15:0/15:0); Coenzyme A; Cytidine monophosphate; Cytidine triphosphate; Decanoyl-CoA; Dihydroxyacetone phosphate; Glycerol 3-phosphate; Hydrogen Ion; Isotetradecanoyl-CoA; LysoPA(10:0/0:0); NAD; NADH; PA(10:0/i-14:0); PG(16:0/16:0); Phosphate; Pyrophosphate; Water

Description
Cardiolipin (CL) is an important component of the inner mitochondrial membrane where it constitutes about 20% of the total lipid composition. It is essential for the optimal function of numerous enzymes that are involved in mitochondrial energy metabolism (Wikipedia). Cardiolipin biosynthesis occurs mainly in the mitochondria, but there also exists an alternative synthesis route for CDP-diacylglycerol that takes place in the endoplasmic reticulum. This second route may supplement this pathway. All membrane-localized enzymes are coloured dark green in the image. First, dihydroxyacetone phosphate (or glycerone phosphate) from glycolysis is used by the cytosolic enzyme glycerol-3-phosphate dehydrogenase [NAD(+)] to synthesize sn-glycerol 3-phosphate. Second, the mitochondrial outer membrane enzyme glycerol-3-phosphate acyltransferase esterifies an acyl-group to the sn-1 position of sn-glycerol 3-phosphate to form 1-acyl-sn-glycerol 3-phosphate (lysophosphatidic acid or LPA). Third, the enzyme 1-acyl-sn-glycerol-3-phosphate acyltransferase converts LPA into phosphatidic acid (PA or 1,2-diacyl-sn-glycerol 3-phosphate) by esterifying an acyl-group to the sn-2 position of the glycerol backbone. PA is then transferred to the inner mitochondrial membrane to continue cardiolipin synthesis. Fourth, magnesium-dependent phosphatidate cytidylyltransferase catalyzes the conversion of PA into CDP-diacylglycerol. Fifth, CDP-diacylglycerol--glycerol-3-phosphate 3-phosphatidyltransferase synthesizes phosphatidylglycerophosphate (PGP). Sixth, phosphatidylglycerophosphatase and protein-tyrosine phosphatase dephosphorylates PGP to form phosphatidylglycerol (PG). Last, cardiolipin synthase catalyzes the synthesis of cardiolipin by transferring a phosphatidyl group from a second CDP-diacylglycerol to PG. It requires a divalent metal cation cofactor.

References
PMID 16678169, PMID 21173190, PMID 22409430, PMID 18238778, PMID 16460752